One subsystem of 28091.9 (emmamglass/PATHGENN), a genome-scale metabolic model of Neisseria weaveri: 7 reactions and 8 genes.
The model file names no subsystems; reactions are grouped by the subsystem or pathway that their identifiers have in BiGG, VMH, KEGG or MetaCyc, so a group may be only a fragment of its pathway.
Gene identifiers with a prefix, such as rpon:G3256_14155, appear to be sequence matches in KEGG and can belong to other species.

- Triglyceride + H2O <-> 1,2-Diacyl-sn-glycerol + Fatty acid + H+ in the cytosol. Triacylglycerol acylhydrolase (EC 3.1.1.3), encoded by rpon:G3256_14155.
- Diglucosyl-diacylglycerol + Phosphatidylglycerol <-> Glycerophosphoglycoglycerolipid + 1,2-Diacyl-sn-glycerol in the cytosol. Phosphatidylglycerol:Membrane-Derived-Oligosaccharide-D-Glucose Glycerophosphotransferase (EC 2.7.8.20), encoded by bmet:BMMGA3_11665 or pdh:B9T62_06555.
- 1,2-Diacyl-sn-glycerol + ATP <-> ADP + H+ + 1,2-diacyl-sn-glycerol 3-phosphate in the cytosol. ATP:1,2-diacylglycerol 3-phosphotransferase (EC 2.7.1.107), encoded by nwe:SAMEA3174300_0448 or nwe:SAMEA3174300_0449.
- H2O + 1,2-Diacyl-sn-glycerol <-> Glyceride + Carboxylic acid + H+ in the cytosol. Diacylglycerol Acylhydrolase (EC 3.1.1.3, 3.1.1.79), encoded by rpon:G3256_14155.
- H2O + Glyceride <-> Carboxylic acid + H+ + Glycerol in the cytosol. Monoacylglycerol Acylhydrolase (EC 3.1.1.23, 3.1.1.79), encoded by tvi:Thivi_2458.
- H2O + NAD + D-Glyceraldehyde -> NADH + 2 H+ + Glycerate in the cytosol. D-Glyceraldehyde:Nad+ Oxidoreductase (EC 1.2.1.3), encoded by nwe:SAMEA3174300_1081.
- 2,3-Di-O-acyl-1-O-(6-O-alpha-D-galactosyl-beta-D-galactosyl)-D- glycerol + H2O <-> MGDG + alpha-D-Galactose in the cytosol. Digalactosyl-diacylglycerol galactohydrolase (EC 3.2.1.22), encoded by gsn:YC6258_03014.

Subsystem: Glycerolipid metabolism